NAD Metabolism in Mus musculus
Subsystem of iMM1415 (opencobra/m_model_collection), a genome-scale metabolic model of Mus musculus. It holds 16 reactions and 11 genes.
The model file names no subsystems; reactions are grouped by the subsystem or pathway that their identifiers have in BiGG, VMH, KEGG or MetaCyc, so a group may be only a fragment of its pathway.

1. Deamino-NAD+ nucleotidohydrolase (DNADDP), EC 3.6.1.22, 3.6.1.9
   H2O + Deamino-NAD+ -> Nicotinate D-ribonucleotide + 2 H+ + AMP C10H12N5O7P  (cytosol)
   Genes: Enpp1 or Enpp3 or Enpp2

2. 5'-nucleotidase (NT5C), EC 3.1.3.-, 3.1.3.5
   H2O + Nicotinate D-ribonucleotide -> Nicotinate D-ribonucleoside + Phosphate  (cytosol)
   Genes: Nt5c2

3. Nicotinate D-ribonucleotide synthase (ATP) (NICRNS), EC 2.7.1.173
   Nicotinate D-ribonucleoside + ATP C10H12N5O13P3 -> Nicotinate D-ribonucleotide + H+ + ADP C10H12N5O10P2  (cytosol)

4. NAD nucleosidase,extracellular (NADNe), EC 3.2.2.5, 3.2.2.6, 3.5.1.-
   NAD+ + H2O -> ADPribose C15H21N5O14P2 + H+ + Nicotinamide  (extracellular)
   Genes: Cd38

5. NADP nucleosidase (NADPN), EC 3.2.2.6
   H2O + NADP+ -> Nicotinamide + H+ + ADPribose 2'-phosphate  (cytosol)

6. NMN synthetase (NMNS), EC 2.4.2.12
   5-Phospho-alpha-D-ribose 1-diphosphate + Nicotinamide + H+ -> Diphosphate + NMN C11H14N2O8P  (cytosol)

7. Nicotinamide N methyltransferase (NNMT), EC 2.1.1.1
   Nicotinamide + S-Adenosyl-L-methionine -> S-Adenosyl-L-homocysteine + 1 Methylnicotinamide C7H9N2O  (cytosol)
   Genes: Nnmt

8. Purine nucleoside phosphorylase (PNP), EC 2.4.2, 2.4.2.1
   Phosphate + N Ribosylnicotinamide C11H15N2O5 <-> Nicotinamide + H+ + Alpha-D-Ribose 1-phosphate  (cytosol)
   Genes: Pnp2

9. Nucleotide phosphatase (NP1), EC 2.4.2.1
   H+ + Alpha-D-Ribose 1-phosphate + Nicotinate -> Nicotinate D-ribonucleoside + Phosphate  (cytosol)
   Genes: Pnp2

10. NADP nucleosidase,extracellular (NADPNe), EC 3.2.2.6
   NADP+ + H2O -> ADPribose 2'-phosphate + H+ + Nicotinamide  (extracellular)
   Genes: Cd38

11. Nicotinate-mononucleotide adenylyltransferase (NADS2), EC 6.3.5.1
   H2O + ATP C10H12N5O13P3 + L-Glutamine + Deamino-NAD+ -> Diphosphate + L-Glutamate + H+ + NAD+ + AMP C10H12N5O7P  (cytosol)
   Genes: Nadsyn1

12. Nicotinamide nucleotide adenylyltransferase  mitochondrial (NMNATm), EC 2.7.7.1, 2.7.7.18
   NMN C11H14N2O8P + ATP C10H12N5O13P3 + H+ -> NAD+ + Diphosphate  (mitochondria)
   Genes: Nmnat3

13. Nicotinamide-nucleotide adenylyltransferase (NMNATn), EC 2.7.7.1, 2.7.7.18
   ATP C10H12N5O13P3 + NMN C11H14N2O8P + H+ -> NAD+ + Diphosphate  (nucleus)
   Genes: Nmnat1

14. Nicotinate nucleotide adenylyltransferase  mitochondrial (NNATm), EC 2.7.7.1, 2.7.7.18
   ATP C10H12N5O13P3 + Nicotinate D-ribonucleotide + H+ -> Deamino-NAD+ + Diphosphate  (mitochondria)
   Genes: Nmnat3

15. ATP:nicotinamide-nucleotide adenylyltransferase, nucleus (NNATn), EC 2.7.7.1, 2.7.7.18
   ATP C10H12N5O13P3 + H+ + Nicotinate D-ribonucleotide -> Deamino-NAD+ + Diphosphate  (nucleus)
   Genes: Nmnat1

16. NAD(P) transhydrogenase (THD1m), EC 1.6.1.2, 1.6.1.5
   NADP+ [mitochondria] + H+ [cytosol] + NADH [mitochondria] -> NAD+ [mitochondria] + NADPH [mitochondria] + H+ [mitochondria]
   Genes: Nnt or Nnt Closed in the default model.